One subsystem of bin38_SPAdes_re-assembly_contigs.fa_assembly.RAST.mdl (vicru93/Community-scale-metabolic-modelling-in-AD), a genome-scale metabolic model of an organism or community that the file does not name: 59 reactions and 66 genes.
The model file names no subsystems; reactions are grouped by the subsystem or pathway that their identifiers have in BiGG, VMH, KEGG or MetaCyc, so a group may be only a fragment of its pathway.

reaction | equation | compartment | EC | gene rule | PMID
ATP:CMP phosphotransferase | ATP + CMP + H+ ⇌ ADP + CDP | cytosol | 2.7.4.25, 2.7.4.14 | bin38_SPAdes_re-assembly_contigs.fa_assembly.RAST.CDS.118 and bin38_SPAdes_re-assembly_contigs.fa_assembly.RAST.CDS.118_mRNA | -
ATP:CDP phosphotransferase | ATP + CDP ⇌ ADP + CTP | cytosol | 2.7.4.6 | bin38_SPAdes_re-assembly_contigs.fa_assembly.RAST.CDS.1314_mRNA and bin38_SPAdes_re-assembly_contigs.fa_assembly.RAST.CDS.1314 | -
2'-Deoxyuridine 5'-triphosphate:oxydized-thioredoxin 2'-oxidoreductase | CTP + trdrd → H2O + dCTP + trdox | cytosol | 1.17.4.2 | bin38_SPAdes_re-assembly_contigs.fa_assembly.RAST.CDS.2060 and bin38_SPAdes_re-assembly_contigs.fa_assembly.RAST.CDS.2060_mRNA and bin38_SPAdes_re-assembly_contigs.fa_assembly.RAST.CDS.2065 and bin38_SPAdes_re-assembly_contigs.fa_assembly.RAST.CDS.2065_mRNA | -
ATP:dCDP phosphotransferase | ATP + dCDP ⇌ ADP + dCTP | cytosol | 2.7.4.6 | bin38_SPAdes_re-assembly_contigs.fa_assembly.RAST.CDS.1314_mRNA and bin38_SPAdes_re-assembly_contigs.fa_assembly.RAST.CDS.1314 | -
dCTP:cytidine 5'-phosphotransferase | dCTP + Cytidine ⇌ CMP + H+ + dCDP | cytosol | 2.7.1.48 | bin38_SPAdes_re-assembly_contigs.fa_assembly.RAST.CDS.787_mRNA and bin38_SPAdes_re-assembly_contigs.fa_assembly.RAST.CDS.787 | -
ATP:dCMP phosphotransferase | ATP + H+ + dCMP ⇌ ADP + dCDP | cytosol | 2.7.4.25, 2.7.4.14 | bin38_SPAdes_re-assembly_contigs.fa_assembly.RAST.CDS.118 and bin38_SPAdes_re-assembly_contigs.fa_assembly.RAST.CDS.118_mRNA | -
dCTP:uridine 5'-phosphotransferase | Uridine + dCTP ⇌ H+ + UMP + dCDP | cytosol | 2.7.1.48 | bin38_SPAdes_re-assembly_contigs.fa_assembly.RAST.CDS.787_mRNA and bin38_SPAdes_re-assembly_contigs.fa_assembly.RAST.CDS.787 | -
dATP:uridine 5'-phosphotransferase | dATP + Uridine ⇌ H+ + UMP + dADP | cytosol | 2.7.1.48 | bin38_SPAdes_re-assembly_contigs.fa_assembly.RAST.CDS.787_mRNA and bin38_SPAdes_re-assembly_contigs.fa_assembly.RAST.CDS.787 | -
Uridine 5'-monophosphate phosphohydrolase | H2O + UMP → Phosphate + Uridine | cytosol | 3.1.3.5 | (bin38_SPAdes_re-assembly_contigs.fa_assembly.RAST.CDS.776 and bin38_SPAdes_re-assembly_contigs.fa_assembly.RAST.CDS.2250_mRNA and bin38_SPAdes_re-assembly_contigs.fa_assembly.RAST.CDS.860 and bin38_SPAdes_re-assembly_contigs.fa_assembly.RAST.CDS.860_mRNA and bin38_SPAdes_re-assembly_contigs.fa_assembly.RAST.CDS.1305 and bin38_SPAdes_re-assembly_contigs.fa_assembly.RAST.CDS.1305_mRNA and bin38_SPAdes_re-assembly_contigs.fa_assembly.RAST.CDS.2250) or (bin38_SPAdes_re-assembly_contigs.fa_assembly.RAST.CDS.1509 and bin38_SPAdes_re-assembly_contigs.fa_assembly.RAST.CDS.1509_mRNA) or (bin38_SPAdes_re-assembly_contigs.fa_assembly.RAST.CDS.179 and bin38_SPAdes_re-assembly_contigs.fa_assembly.RAST.CDS.179_mRNA) | -
dTTP:uridine 5'-phosphotransferase | Uridine + TTP → H+ + UMP + dTDP | cytosol | 2.7.1.48 | bin38_SPAdes_re-assembly_contigs.fa_assembly.RAST.CDS.787_mRNA and bin38_SPAdes_re-assembly_contigs.fa_assembly.RAST.CDS.787 | -
dGTP:uridine 5'-phosphotransferase | dGTP + Uridine ⇌ H+ + UMP + dGDP | cytosol | 2.7.1.48 | bin38_SPAdes_re-assembly_contigs.fa_assembly.RAST.CDS.787_mRNA and bin38_SPAdes_re-assembly_contigs.fa_assembly.RAST.CDS.787 | -
dUTP:uridine 5'-phosphotransferase | Uridine + dUTP ⇌ H+ + UMP + dUDP | cytosol | 2.7.1.48 | bin38_SPAdes_re-assembly_contigs.fa_assembly.RAST.CDS.787_mRNA and bin38_SPAdes_re-assembly_contigs.fa_assembly.RAST.CDS.787 | -
ITP:uridine 5'-phosphotransferase | ITP + Uridine ⇌ H+ + IDP + UMP | cytosol | 2.7.1.48 | bin38_SPAdes_re-assembly_contigs.fa_assembly.RAST.CDS.787_mRNA and bin38_SPAdes_re-assembly_contigs.fa_assembly.RAST.CDS.787 | -
ITP:cytidine 5'-phosphotransferase | ITP + Cytidine ⇌ CMP + H+ + IDP | cytosol | 2.7.1.48 | bin38_SPAdes_re-assembly_contigs.fa_assembly.RAST.CDS.787_mRNA and bin38_SPAdes_re-assembly_contigs.fa_assembly.RAST.CDS.787 | -
ATP:UMP phosphotransferase | ATP + H+ + UMP → ADP + UDP | cytosol | 2.7.4.4, 2.7.4.22, 2.7.4.14 | - | -
dUTP:cytidine 5'-phosphotransferase | dUTP + Cytidine ⇌ CMP + H+ + dUDP | cytosol | 2.7.1.48 | bin38_SPAdes_re-assembly_contigs.fa_assembly.RAST.CDS.787_mRNA and bin38_SPAdes_re-assembly_contigs.fa_assembly.RAST.CDS.787 | -
ATP:dUDP phosphotransferase | ATP + dUDP ⇌ ADP + dUTP | cytosol | 2.7.4.6 | bin38_SPAdes_re-assembly_contigs.fa_assembly.RAST.CDS.1314_mRNA and bin38_SPAdes_re-assembly_contigs.fa_assembly.RAST.CDS.1314 | -
dUTP nucleotidohydrolase | H2O + dUTP → PPi + 2 H+ + dUMP | cytosol | 3.6.1.19, 3.6.1.23 | bin38_SPAdes_re-assembly_contigs.fa_assembly.RAST.CDS.2435 and bin38_SPAdes_re-assembly_contigs.fa_assembly.RAST.CDS.1680_mRNA and bin38_SPAdes_re-assembly_contigs.fa_assembly.RAST.CDS.2435_mRNA and bin38_SPAdes_re-assembly_contigs.fa_assembly.RAST.CDS.1680 | -
2'-Deoxyuridine 5'-monophosphate phosphohydrolase | H2O + dUMP → Phosphate + Deoxyuridine | cytosol | 3.1.3.5 | (bin38_SPAdes_re-assembly_contigs.fa_assembly.RAST.CDS.776 and bin38_SPAdes_re-assembly_contigs.fa_assembly.RAST.CDS.2250_mRNA and bin38_SPAdes_re-assembly_contigs.fa_assembly.RAST.CDS.860 and bin38_SPAdes_re-assembly_contigs.fa_assembly.RAST.CDS.860_mRNA and bin38_SPAdes_re-assembly_contigs.fa_assembly.RAST.CDS.1305 and bin38_SPAdes_re-assembly_contigs.fa_assembly.RAST.CDS.1305_mRNA and bin38_SPAdes_re-assembly_contigs.fa_assembly.RAST.CDS.2250) or (bin38_SPAdes_re-assembly_contigs.fa_assembly.RAST.CDS.1509 and bin38_SPAdes_re-assembly_contigs.fa_assembly.RAST.CDS.1509_mRNA) or (bin38_SPAdes_re-assembly_contigs.fa_assembly.RAST.CDS.179 and bin38_SPAdes_re-assembly_contigs.fa_assembly.RAST.CDS.179_mRNA) | -
ATP:deoxyuridine 5'-phosphotransferase | ATP + Deoxyuridine → ADP + H+ + dUMP | cytosol | 2.7.1.21 | bin38_SPAdes_re-assembly_contigs.fa_assembly.RAST.CDS.1045 and bin38_SPAdes_re-assembly_contigs.fa_assembly.RAST.CDS.1045_mRNA | -
RXN-8850 | NADPH + H+ + 5-10-Methylenetetrahydrofolate + dUMP ⇌ NADP + Tetrahydrofolate + dTMP | cytosol | 2.1.1.148 | bin38_SPAdes_re-assembly_contigs.fa_assembly.RAST.CDS.89 and bin38_SPAdes_re-assembly_contigs.fa_assembly.RAST.CDS.89_mRNA | -
Thymidylate 5'-phosphohydrolase | H2O + dTMP → Phosphate + Thymidine | cytosol | 3.1.3.35, 3.1.3.5 | (bin38_SPAdes_re-assembly_contigs.fa_assembly.RAST.CDS.776 and bin38_SPAdes_re-assembly_contigs.fa_assembly.RAST.CDS.2250_mRNA and bin38_SPAdes_re-assembly_contigs.fa_assembly.RAST.CDS.860 and bin38_SPAdes_re-assembly_contigs.fa_assembly.RAST.CDS.860_mRNA and bin38_SPAdes_re-assembly_contigs.fa_assembly.RAST.CDS.1305 and bin38_SPAdes_re-assembly_contigs.fa_assembly.RAST.CDS.1305_mRNA and bin38_SPAdes_re-assembly_contigs.fa_assembly.RAST.CDS.2250) or (bin38_SPAdes_re-assembly_contigs.fa_assembly.RAST.CDS.1509 and bin38_SPAdes_re-assembly_contigs.fa_assembly.RAST.CDS.1509_mRNA) or (bin38_SPAdes_re-assembly_contigs.fa_assembly.RAST.CDS.179 and bin38_SPAdes_re-assembly_contigs.fa_assembly.RAST.CDS.179_mRNA) | -
thymidine:phosphate deoxy-alpha-D-ribosyltransferase | Phosphate + Thymidine ⇌ Thymine + deoxyribose-1-phosphate | cytosol | 2.4.2.2, 2.4.2.4 | bin38_SPAdes_re-assembly_contigs.fa_assembly.RAST.CDS.46_mRNA and bin38_SPAdes_re-assembly_contigs.fa_assembly.RAST.CDS.46 | -
deoxyuridine:orthophosphate 2-deoxy-D-ribosyltransferase | Phosphate + Deoxyuridine ⇌ Uracil + deoxyribose-1-phosphate | cytosol | 2.4.2.23, 2.4.2.1, 2.4.2.3, 2.4.2.4 | (bin38_SPAdes_re-assembly_contigs.fa_assembly.RAST.CDS.823 and bin38_SPAdes_re-assembly_contigs.fa_assembly.RAST.CDS.2335 and bin38_SPAdes_re-assembly_contigs.fa_assembly.RAST.CDS.297_mRNA and bin38_SPAdes_re-assembly_contigs.fa_assembly.RAST.CDS.2335_mRNA and bin38_SPAdes_re-assembly_contigs.fa_assembly.RAST.CDS.297 and bin38_SPAdes_re-assembly_contigs.fa_assembly.RAST.CDS.823_mRNA) or (bin38_SPAdes_re-assembly_contigs.fa_assembly.RAST.CDS.46_mRNA and bin38_SPAdes_re-assembly_contigs.fa_assembly.RAST.CDS.46) | -
uracil hydro-lyase (adding D-ribose 5-phosphate;pseudouridine-5'-phosphate-forming) | Uracil + ribose-5-phosphate → H2O + Pseudouridine 5'-phosphate | cytosol | 3.2.-.-, 4.2.1.70 | (bin38_SPAdes_re-assembly_contigs.fa_assembly.RAST.CDS.4 and bin38_SPAdes_re-assembly_contigs.fa_assembly.RAST.CDS.4_mRNA) or (bin38_SPAdes_re-assembly_contigs.fa_assembly.RAST.CDS.1887 and bin38_SPAdes_re-assembly_contigs.fa_assembly.RAST.CDS.1887_mRNA) or (bin38_SPAdes_re-assembly_contigs.fa_assembly.RAST.CDS.1603_mRNA and bin38_SPAdes_re-assembly_contigs.fa_assembly.RAST.CDS.1603) | -
UMP:diphosphate phospho-alpha-D-ribosyltransferase | Uracil + PRPP → PPi + H+ + UMP | cytosol | 2.4.2.9 | bin38_SPAdes_re-assembly_contigs.fa_assembly.RAST.CDS.232 and bin38_SPAdes_re-assembly_contigs.fa_assembly.RAST.CDS.232_mRNA | -
Uridine:phosphate alpha-D-ribosyltransferase | Phosphate + Uridine ⇌ Uracil + Ribose 1-phosphate | cytosol | 2.4.2.3, 2.4.2.2 | bin38_SPAdes_re-assembly_contigs.fa_assembly.RAST.CDS.46_mRNA and bin38_SPAdes_re-assembly_contigs.fa_assembly.RAST.CDS.46 | -
Cytidine:orthophosphate alpha-D-ribosyltransferase | Phosphate + Cytidine ⇌ Cytosine + Ribose 1-phosphate | cytosol | 2.4.2.2 | bin38_SPAdes_re-assembly_contigs.fa_assembly.RAST.CDS.46_mRNA and bin38_SPAdes_re-assembly_contigs.fa_assembly.RAST.CDS.46 | -
ATP:thymidine 5'-phosphotransferase | ATP + Thymidine → ADP + H+ + dTMP | cytosol | 2.7.1.21 | bin38_SPAdes_re-assembly_contigs.fa_assembly.RAST.CDS.1045 and bin38_SPAdes_re-assembly_contigs.fa_assembly.RAST.CDS.1045_mRNA | -
ATP:dTMP phosphotransferase | ATP + H+ + dTMP → ADP + dTDP | cytosol | 2.7.4.13, 2.7.4.9, 2.7.4.12 | - | -
ATP:dTDP phosphotransferase | ATP + dTDP ⇌ ADP + TTP | cytosol | 2.7.4.6 | bin38_SPAdes_re-assembly_contigs.fa_assembly.RAST.CDS.1314_mRNA and bin38_SPAdes_re-assembly_contigs.fa_assembly.RAST.CDS.1314 | -
dTTP:cytidine 5'-phosphotransferase | TTP + Cytidine → CMP + H+ + dTDP | cytosol | 2.7.1.48 | bin38_SPAdes_re-assembly_contigs.fa_assembly.RAST.CDS.787_mRNA and bin38_SPAdes_re-assembly_contigs.fa_assembly.RAST.CDS.787 | -
dGTP:cytidine 5'-phosphotransferase | dGTP + Cytidine ⇌ CMP + H+ + dGDP | cytosol | 2.7.1.48 | bin38_SPAdes_re-assembly_contigs.fa_assembly.RAST.CDS.787_mRNA and bin38_SPAdes_re-assembly_contigs.fa_assembly.RAST.CDS.787 | -
UTP:uridine 5'-phosphotransferase | UTP + Uridine → UDP + H+ + UMP | cytosol | 2.7.1.48 | bin38_SPAdes_re-assembly_contigs.fa_assembly.RAST.CDS.787_mRNA and bin38_SPAdes_re-assembly_contigs.fa_assembly.RAST.CDS.787 | -
GTP:uridine 5'-phosphotransferase | GTP + Uridine → GDP + H+ + UMP | cytosol | 2.7.1.48 | bin38_SPAdes_re-assembly_contigs.fa_assembly.RAST.CDS.787_mRNA and bin38_SPAdes_re-assembly_contigs.fa_assembly.RAST.CDS.787 | -
ATP:uridine 5'-phosphotransferase | ATP + Uridine → ADP + H+ + UMP | cytosol | 2.7.1.48 | bin38_SPAdes_re-assembly_contigs.fa_assembly.RAST.CDS.787_mRNA and bin38_SPAdes_re-assembly_contigs.fa_assembly.RAST.CDS.787 | -
dATP:cytidine 5'-phosphotransferase | dATP + Cytidine ⇌ CMP + H+ + dADP | cytosol | 2.7.1.48 | bin38_SPAdes_re-assembly_contigs.fa_assembly.RAST.CDS.787_mRNA and bin38_SPAdes_re-assembly_contigs.fa_assembly.RAST.CDS.787 | -
NADPH:oxidized-thioredoxin oxidoreductase | NADPH + H+ + trdox ⇌ NADP + trdrd | cytosol | 1.8.1.9, 1.6.4.5 | bin38_SPAdes_re-assembly_contigs.fa_assembly.RAST.CDS.922_mRNA and bin38_SPAdes_re-assembly_contigs.fa_assembly.RAST.CDS.922 | -
2'-Deoxyuridine 5'-triphosphate:oxydized-thioredoxin 2'-oxidoreductase | UTP + trdrd → H2O + dUTP + trdox | cytosol | 1.17.4.2 | bin38_SPAdes_re-assembly_contigs.fa_assembly.RAST.CDS.2060 and bin38_SPAdes_re-assembly_contigs.fa_assembly.RAST.CDS.2060_mRNA and bin38_SPAdes_re-assembly_contigs.fa_assembly.RAST.CDS.2065 and bin38_SPAdes_re-assembly_contigs.fa_assembly.RAST.CDS.2065_mRNA | -
CTP diphosphohydrolase (diphosphate-forming) | H2O + CTP → PPi + CMP + 2 H+ | cytosol | 3.6.1.8, 3.6.1.-, 3.6.1.65 | bin38_SPAdes_re-assembly_contigs.fa_assembly.RAST.CDS.618_mRNA and bin38_SPAdes_re-assembly_contigs.fa_assembly.RAST.CDS.618 | -
ATP:2'-deoxy-5-hydroxymethylcytidine-5'-diphosphate phosphotransferase | ATP + 2'-Deoxy-5-hydroxymethylcytidine-5'-diphosphate → ADP + 2'-Deoxy-5-hydroxymethylcytidine-5'-triphosphate | cytosol | 2.7.4.6 | bin38_SPAdes_re-assembly_contigs.fa_assembly.RAST.CDS.1314_mRNA and bin38_SPAdes_re-assembly_contigs.fa_assembly.RAST.CDS.1314 | -
2'-Deoxycytidine 5'-monophosphate phosphohydrolase | H2O + dCMP → Phosphate + Deoxycytidine | cytosol | 3.1.3.-, 3.1.3.5 | (bin38_SPAdes_re-assembly_contigs.fa_assembly.RAST.CDS.776 and bin38_SPAdes_re-assembly_contigs.fa_assembly.RAST.CDS.2250_mRNA and bin38_SPAdes_re-assembly_contigs.fa_assembly.RAST.CDS.860 and bin38_SPAdes_re-assembly_contigs.fa_assembly.RAST.CDS.860_mRNA and bin38_SPAdes_re-assembly_contigs.fa_assembly.RAST.CDS.1305 and bin38_SPAdes_re-assembly_contigs.fa_assembly.RAST.CDS.1305_mRNA and bin38_SPAdes_re-assembly_contigs.fa_assembly.RAST.CDS.2250) or (bin38_SPAdes_re-assembly_contigs.fa_assembly.RAST.CDS.1509 and bin38_SPAdes_re-assembly_contigs.fa_assembly.RAST.CDS.1509_mRNA) or (bin38_SPAdes_re-assembly_contigs.fa_assembly.RAST.CDS.179 and bin38_SPAdes_re-assembly_contigs.fa_assembly.RAST.CDS.179_mRNA) | -
dCMP aminohydrolase | H2O + H+ + dCMP → NH3 + dUMP | cytosol | 3.5.4.12 | bin38_SPAdes_re-assembly_contigs.fa_assembly.RAST.CDS.182 and bin38_SPAdes_re-assembly_contigs.fa_assembly.RAST.CDS.182_mRNA | -
(S)-Dihydroorotate amidohydrolase | H2O + S-Dihydroorotate ⇌ H+ + N-Carbamoyl-L-aspartate | cytosol | 3.5.2.3 | bin38_SPAdes_re-assembly_contigs.fa_assembly.RAST.CDS.25_mRNA and bin38_SPAdes_re-assembly_contigs.fa_assembly.RAST.CDS.25 | -
2',3'-Cyclic CMP 3'-nucleotidohydrolase | H2O + 2',3'-Cyclic CMP → H+ + 3'-CMP | cytosol | 3.1.4.16 | bin38_SPAdes_re-assembly_contigs.fa_assembly.RAST.CDS.776 | -
Cytidine-5'-monophosphate phosphohydrolase | H2O + CMP → Phosphate + Cytidine | cytosol | 3.1.3.5, 3.1.3.91 | (bin38_SPAdes_re-assembly_contigs.fa_assembly.RAST.CDS.776 and bin38_SPAdes_re-assembly_contigs.fa_assembly.RAST.CDS.2250_mRNA and bin38_SPAdes_re-assembly_contigs.fa_assembly.RAST.CDS.860 and bin38_SPAdes_re-assembly_contigs.fa_assembly.RAST.CDS.860_mRNA and bin38_SPAdes_re-assembly_contigs.fa_assembly.RAST.CDS.1305 and bin38_SPAdes_re-assembly_contigs.fa_assembly.RAST.CDS.1305_mRNA and bin38_SPAdes_re-assembly_contigs.fa_assembly.RAST.CDS.2250) or (bin38_SPAdes_re-assembly_contigs.fa_assembly.RAST.CDS.1509 and bin38_SPAdes_re-assembly_contigs.fa_assembly.RAST.CDS.1509_mRNA) or (bin38_SPAdes_re-assembly_contigs.fa_assembly.RAST.CDS.179 and bin38_SPAdes_re-assembly_contigs.fa_assembly.RAST.CDS.179_mRNA) | -
GTP:cytidine 5'-phosphotransferase | GTP + Cytidine → GDP + CMP + H+ | cytosol | 2.7.1.48, 2.7.1.- | bin38_SPAdes_re-assembly_contigs.fa_assembly.RAST.CDS.787_mRNA and bin38_SPAdes_re-assembly_contigs.fa_assembly.RAST.CDS.787 | -
ATP:cytidine 5'-phosphotransferase | ATP + Cytidine → ADP + CMP + H+ | cytosol | 2.7.1.48, 2.7.1.213, 2.7.1.- | bin38_SPAdes_re-assembly_contigs.fa_assembly.RAST.CDS.787_mRNA and bin38_SPAdes_re-assembly_contigs.fa_assembly.RAST.CDS.787 | -
UTP:cytidine 5'-phosphotransferase | UTP + Cytidine → UDP + CMP + H+ | cytosol | 2.7.1.48 | bin38_SPAdes_re-assembly_contigs.fa_assembly.RAST.CDS.787_mRNA and bin38_SPAdes_re-assembly_contigs.fa_assembly.RAST.CDS.787 | -
2',3'-Cyclic UMP 3'-nucleotidohydrolase | H2O + 2',3'-Cyclic UMP → H+ + 3'-UMP | cytosol | 3.1.4.16 | bin38_SPAdes_re-assembly_contigs.fa_assembly.RAST.CDS.776 | -
hydrogen-carbonate:L-glutamine amido-ligase (ADP-forming, carbamate-phosphorylating) | H2O + 2 ATP + L-Glutamine + H2CO3 → 2 ADP + Phosphate + L-Glutamate + 2 H+ + Carbamoylphosphate | cytosol | 6.3.5.5 | bin38_SPAdes_re-assembly_contigs.fa_assembly.RAST.CDS.1415_mRNA and bin38_SPAdes_re-assembly_contigs.fa_assembly.RAST.CDS.1875_mRNA and bin38_SPAdes_re-assembly_contigs.fa_assembly.RAST.CDS.1875 and bin38_SPAdes_re-assembly_contigs.fa_assembly.RAST.CDS.1415 and bin38_SPAdes_re-assembly_contigs.fa_assembly.RAST.CDS.1874_mRNA and bin38_SPAdes_re-assembly_contigs.fa_assembly.RAST.CDS.1874 | -
Carbamoyl-phosphate:L-aspartate carbamoyltransferase | L-Aspartate + Carbamoylphosphate → Phosphate + H+ + N-Carbamoyl-L-aspartate | cytosol | 2.1.3.2 | bin38_SPAdes_re-assembly_contigs.fa_assembly.RAST.CDS.336 or bin38_SPAdes_re-assembly_contigs.fa_assembly.RAST.CDS.336 | -
(S)-dihydroorotate:NAD+ oxidoreductase | NAD + S-Dihydroorotate ⇌ NADH + H+ + Orotate | cytosol | 1.3.1.14, 1.3.3.2 | bin38_SPAdes_re-assembly_contigs.fa_assembly.RAST.CDS.224 and bin38_SPAdes_re-assembly_contigs.fa_assembly.RAST.CDS.224_mRNA | -
Orotidine-5'-phosphate:diphosphate phospho-alpha-D-ribosyl-transferase | PRPP + Orotate → PPi + H+ + Orotidylic acid | cytosol | 2.4.2.10 | - | -
orotidine-5'-phosphate carboxy-lyase (UMP-forming) | H+ + Orotidylic acid → CO2 + UMP | cytosol | 4.1.1.23 | bin38_SPAdes_re-assembly_contigs.fa_assembly.RAST.CDS.1713_mRNA and bin38_SPAdes_re-assembly_contigs.fa_assembly.RAST.CDS.1713 | -
ATP:UDP phosphotransferase | ATP + UDP ⇌ ADP + UTP | cytosol | 2.7.4.6 | bin38_SPAdes_re-assembly_contigs.fa_assembly.RAST.CDS.1314_mRNA and bin38_SPAdes_re-assembly_contigs.fa_assembly.RAST.CDS.1314 | -
Uridine triphosphate pyrophosphohydrolase | H2O + UTP → PPi + 2 H+ + UMP | cytosol | 3.6.1.8, 3.6.1.19 | bin38_SPAdes_re-assembly_contigs.fa_assembly.RAST.CDS.618_mRNA and bin38_SPAdes_re-assembly_contigs.fa_assembly.RAST.CDS.618 | -
UTP:L-glutamine amido-ligase (ADP-forming) | H2O + ATP + L-Glutamine + UTP → ADP + Phosphate + L-Glutamate + CTP + 2 H+ | cytosol | 6.3.4.2 | bin38_SPAdes_re-assembly_contigs.fa_assembly.RAST.CDS.500_mRNA and bin38_SPAdes_re-assembly_contigs.fa_assembly.RAST.CDS.500 | -
UTP:ammonia ligase(ADP-forming) | ATP + NH3 + UTP → ADP + Phosphate + CTP + 2 H+ | cytosol | 6.3.4.2 | bin38_SPAdes_re-assembly_contigs.fa_assembly.RAST.CDS.500_mRNA and bin38_SPAdes_re-assembly_contigs.fa_assembly.RAST.CDS.500 | -

Subsystem: Pyrimidine metabolism